Gut microbiome atlas model msp_0315: Vitamin B6 metabolism
Organism: Firmicutes bacterium CAG:145 (metagenomic species pangenome msp_0315)
6 reactions.
The model file names no subsystems; reactions are grouped by the subsystem or pathway that their identifiers have in BiGG, VMH, KEGG or MetaCyc, so a group may be only a fragment of its pathway.

reaction | equation | compartment | EC | gene rule | PMID
rxn00124: ATP:pyridoxal 5'-phosphotransferase | ATP + Pyridoxal -> ADP + Pyridoxal phosphate | cytosol | 2.7.1.35 | - | -
rxn01249: Pyridoxine:NADP+ 4-oxidoreductase | NADPH + H+ + Pyridoxal -> NADP + Pyridoxol | cytosol | 1.1.1.65 | - | -
rxn01396: ATP:pyridoxal 5'-phosphotransferase | ATP + Pyridoxol -> ADP + Pyridoxine phosphate | cytosol | 2.7.1.35 | - | -
rxn01807: ATP:pyridoxal 5'-phosphotransferase | ATP + PM -> ADP + Pyridoxamine phosphate | cytosol | 2.7.1.35 | - | -
rxn03445: O-Phospho-4-hydroxy-L-threonine:2-oxoglutarate aminotransferase | 2-Oxoglutarate + 4-(Phosphonooxy)-threonine <-> L-Glutamate + 2-Oxo-3-hydroxy-4-phosphobutanoate | cytosol | 2.6.1.52 | - | -
rxn03446: O-Phospho-4-hydroxy-L-threonine phospho-lyase (adding water) | H2O + 4-(Phosphonooxy)-threonine -> Phosphate + H+ + 4-Hydroxy-L-threonine | cytosol | 4.2.3.1 | - | -